SRR9274875.asm1 (Gibbons-Lab/2021_microbiome_course_data): Cell Wall/Membrane/Envelope Metabolism
Organism: an organism or community that the file does not name
3 reactions and 2 genes.
The model file names no subsystems; reactions are grouped by the subsystem or pathway that their identifiers have in BiGG, VMH, KEGG or MetaCyc, so a group may be only a fragment of its pathway.

reaction | equation | compartment | EC | gene rule | PMID
UAGDP_1: UDP-N-acetylglucosamine diphosphorylase | N-Acetyl-D-glucosamine 1-phosphate + UTP + H+ => Diphosphate + UDP-N-acetyl-D-glucosamine | cytosol | - | k141_14_69 | -
UAGCVT_1: UDP-N-acetylglucosamine 1-carboxyvinyltransferase | Phosphoenolpyruvate + UDP-N-acetyl-D-glucosamine => Phosphate + UDP-N-acetyl-3-O-(1-carboxyvinyl)-D-glucosamine | cytosol | - | k141_51_346 | -
UAGPT2_1: UDP-N-acetylglucosamine-N-acetylmuramyl-(pentapeptide)pyrophosphoryl-undecaprenol N-acetylglucosamine transferase | Undecaprenyl-diphospho-N-acetylmuramoyl-L-alanyl-gamma-D-glutamyl-L-lysyl-D-alanyl-D-alanine + UDP-N-acetyl-D-glucosamine <=> Undecaprenyl-diphospho-N-acetylmuramoyl-(N-acetylglucosamine)-L-alanyl-gamma-D-glutamyl-L-lysyl-D-alanyl-D-alanine + UDP + H+ | cytosol | - | - | -

Genes: k141_51_346, k141_14_69